A KEGG organism pathway
Organism: Cycloclasticus sp. PY97N (Prokaryotes > Bacteria > other Gammaproteobacteria > Cycloclasticus)
Genes are placed on KEGG's reference pathway by orthology. The organism may not use every step.
Only part of this genome's gene assignments is listed here.

## Reactions
* 1-Deoxy-D-xylulose 5-phosphate + Iminoglycine + Thiocarboxy-[sulfur-carrier protein] => 2-[(2R,5Z)-2-Carboxy-4-methylthiazol-5(2H)-ylidene]ethyl phosphate. 1-Deoxy-D-xylulose 5-phosphate + Iminoglycine + Thiocarboxy-[sulfur-carrier protein] <=> 2-[(2R,5Z)-2-Carboxy-4-methylthiazol-5(2H)-ylidene]ethyl phosphate + Sulfur-carrier protein + 2 H2O (R10247, EC 2.8.1.10). Catalysed by thiazole synthase: thiS (CPC19_01120).
* Thiamin monophosphate => Thiamin diphosphate. ATP + Thiamin monophosphate <=> ADP + Thiamin diphosphate (R00617, EC 2.7.4.16). Catalysed by thiamine-monophosphate kinase: thiL (CPC19_04930).
* Thiamin monophosphate => Thiamine. Thiamin monophosphate + H2O <=> Thiamine + Orthophosphate (R02135, EC 3.1.3.100). Catalysed by ribosome biogenesis GTPase / thiamine phosphate phosphatase: rsgA (CPC19_05050).
* Thiamin diphosphate => Thiamin monophosphate. Thiamin diphosphate + H2O <=> Thiamin monophosphate + Orthophosphate (R00615, EC 3.6.1.-). Catalysed by ribosome biogenesis GTPase / thiamine phosphate phosphatase: rsgA.
* Thiamin diphosphate => Thiamin triphosphate. Thiamin diphosphate + ADP <=> Thiamin triphosphate + AMP (R11319, EC 2.7.4.3). Catalysed by adenylate kinase: CPC19_05840.
* D-Glyceraldehyde 3-phosphate + Pyruvate => 1-Deoxy-D-xylulose 5-phosphate. Pyruvate + D-Glyceraldehyde 3-phosphate <=> 1-Deoxy-D-xylulose 5-phosphate + CO2 (R05636, EC 2.2.1.7). Catalysed by 1-deoxy-D-xylulose-5-phosphate synthase: CPC19_05620.

This pathway is Thiamine metabolism - Cycloclasticus sp. PY97N.
KEGG pathway cyy00730
Class: Metabolism > Metabolism of cofactors and vitamins
